One subsystem of gapfilled_cpd00034_c0 (C-CoMP-STC/GEM-mit1002), a genome-scale metabolic model of an organism or community that the file does not name: 11 reactions and 14 genes.
The model file names no subsystems; reactions are grouped by the subsystem or pathway that their identifiers have in BiGG, VMH, KEGG or MetaCyc, so a group may be only a fragment of its pathway.

- Methylisocitrate ⇌ Pyruvate + Succinate in the cytosol. (2S,3R)-3-hydroxybutane-1,2,3-tricarboxylate pyruvate-lyase (succinate-forming) (EC 4.1.3.30), encoded by 3023.
- Pyruvate + D-methylmalonyl-CoA ⇌ Oxaloacetate + Propionyl-CoA in the cytosol. (S)-2-Methyl-3-oxopropanoyl-CoA:pyruvate carboxyltransferase (EC 2.1.3.1), no gene assigned.
- H2O + Oxaloacetate + Propionyl-CoA → CoA + H+ + 2-Methylcitrate in the cytosol. propanoyl-CoA:oxaloacetate C-propanoyltransferase (thioester-hydrolysing, 1-carboxyethyl-forming) (EC 2.3.3.5, 4.1.3.31), encoded by 3024.
- Phosphate + Propionyl-CoA ⇌ CoA + Propionyl phosphate in the cytosol. propanoyl-CoA:phosphate propanoyltransferase (EC 2.3.1.-, 2.3.1.222, 2.3.1.8), encoded by 1421.
- ATP + Propionate ⇌ ADP + Propionyl phosphate in the cytosol. ATP:propanoate phosphotransferase (EC 2.7.2.1, 2.7.2.15), no gene assigned.
- Glycerone-phosphate → Phosphate + 2-Oxopropanal in the cytosol. glycerone-phosphate phosphate-lyase (methylglyoxal-forming) (EC 4.2.3.3), encoded by 458 or 1799.
- NADPH + H+ + 2-Oxopropanal ⇌ NADP + Acetol in the cytosol. aldose reductase (methylglyoxal) (EC 1.1.1.-), encoded by 2377.
- CoA + Propionyladenylate → AMP + H+ + Propionyl-CoA in the cytosol. Propionyladenylate:CoA propionyltransferase (EC 6.2.1.1, 6.2.1.17), encoded by 3404.
- ATP + CoA + Propionate → ADP + Phosphate + Propionyl-CoA in the cytosol. Propanoate:CoA ligase (ADP-forming) (EC 6.2.1.13), encoded by 1410.
- Methylisocitrate ⇌ H2O + cis-2-Methylaconitate in the cytosol. (2S,3R)-3-Hydroxybutane-1,2,3-tricarboxylate hydro-lyase (EC 4.2.1.99), encoded by 362.
- NADH + H+ + Propanal ⇌ NAD + Optal in the cytosol. Propane-1,3-diol:NAD+ 1-oxidoreductase (EC 1.1.1.1, 1.1.1.202), encoded by 616 or 1394 or 3149 or 358 or 1446.

Genes: 3024, 3023, 458, 1799, 1421, 3404, 1410, 362, 2377, 616, 1394, 3149, 358, 1446

Subsystem: Propanoate metabolism